One subsystem of AGORA2 Escherichia coli MS 187 1, a genome-scale metabolic model of Escherichia coli MS 187 1, version 2.01: 21 reactions and 37 genes.

- L-aspartate + ATP → 4-Phospho-L-aspartate + ADP in the cytosol. aspartate kinase, irreversible, encoded by 749547.3.2012.peg or 749547.3.2806.peg or 749547.3.3729.peg.
- L-Aspartate 4-semialdehyde + NADP+ + phosphate ⇌ 4-Phospho-L-aspartate + H+ + NADPH in the cytosol. aspartate-semialdehyde dehydrogenase (EC 1.2.1.11), encoded by 749547.3.3175_2.peg or 749547.3.825_2.peg. MetaNetX MNXR832.
- Choline + NAD+ → betaine aldehyde + H+ + NADH in the cytosol. choline dehydrogenase (EC 1.1.1.-, 1.1.1.1), encoded by HMPREF9550_RS19990 or (WP_024198738.1 or HMPREF9550_RS19920 or HMPREF9550_RS19520 or HMPREF9550_RS11785 or WP_001301151.1 or HMPREF9550_RS17990 or WP_000645220.1). Rhea 33054; KEGG R08557; MetaNetX MNXR96697.
- betaine aldehyde + H2O + NAD+ → glycine betaine + 2 H+ + NADH in the cytosol. betaine-aldehyde dehydrogenase (EC 1.2.1.8), encoded by HMPREF9550_RS19985. Rhea 15308; KEGG R02565; MetaNetX MNXR96237.
- betaine aldehyde + H2O + NADP+ → glycine betaine + 2 H+ + NADPH in the cytosol. betaine-aldehyde dehydrogenase (EC 1.2.1.8), encoded by HMPREF9550_RS19985. Rhea 30070; KEGG R02566; MetaNetX MNXR96238.
- L-homoserine + NAD+ ⇌ L-Aspartate 4-semialdehyde + H+ + NADH in the cytosol. homoserine dehydrogenase (NADH) (EC 1.1.1.3), encoded by 749547.3.2806_1.peg or 749547.3.3729_1.peg. MetaNetX MNXR3044.
- L-homoserine + NADP+ ⇌ L-Aspartate 4-semialdehyde + H+ + NADPH in the cytosol. homoserine dehydrogenase (NADPH) (EC 1.1.1.3), encoded by 749547.3.2806.peg or 749547.3.3729.peg. MetaNetX MNXR3045.
- ATP + L-homoserine → ADP + H+ + O-phosphonato-L-homoserine(2-) in the cytosol. homoserine kinase (EC 2.7.1.39), encoded by 749547.3.2805_6.peg. Rhea 13988; KEGG R01771; MetaNetX MNXR100737.
- H2O + O-phosphonato-L-homoserine(2-) → phosphate + L-threonine in the cytosol. Threonine Synthase (EC 4.2.3.1), encoded by 749547.3.2804.peg. KEGG R01466; MetaNetX MNXR104846.
- L-threonine → Acetaldehyde + Glycine in the cytosol. Threonine aldolase, encoded by 749547.3.1574.peg.
- Glycine + H+ + Lipoylprotein → S-Aminomethyldihydrolipoylprotein + CO2 in the cytosol. glycine-cleavage complex (EC 1.4.4.2), encoded by HMPREF9550_RS17705. MetaNetX MNXR55549.
- S-Aminomethyldihydrolipoylprotein + 5,6,7,8-Tetrahydrofolate → Dihydrolipolprotein + 5,10-Methylenetetrahydrofolate + Ammonium in the cytosol. glycine cleavage complex (EC 2.1.2.10), encoded by (HMPREF9550_RS17710 and HMPREF9550_RS17715) or (HMPREF9550_RS09395 or WP_001028614.1 or WP_000173474.1). MetaNetX MNXR82977.
- Dihydrolipolprotein + NAD+ → H+ + Lipoylprotein + NADH in the cytosol. glycine-cleavage complex (EC 1.8.1.4), encoded by HMPREF9550_RS02775 or (HMPREF9550_RS17705 and HMPREF9550_RS17710) or (unknown gene and HMPREF9550_RS17710 and unknown gene). MetaNetX MNXR2572.
- L-serine + 5,6,7,8-Tetrahydrofolate ⇌ Glycine + H2O + 5,10-Methylenetetrahydrofolate in the cytosol. Glycine Hydroxymethyltransferase, Reversible (EC 2.1.2.1), encoded by 749547.3.2412.peg. Rhea 15484; KEGG R00945; MetaNetX MNXR100142.
- Acetyl-CoA + Glycine ⇌ L-2-amino-3-oxobutanoic acid + CoA in the cytosol. glycine C-acetyltransferase (EC 2.3.1.29), encoded by 749547.3.318_4.peg or 749547.3.3919_5.peg. MetaNetX MNXR69171.
- NAD+ + L-threonine → L-2-amino-3-oxobutanoic acid + H+ + NADH in the cytosol. L-threonine dehydrogenase (EC 1.1.1.103), encoded by 749547.3.319.peg. MetaNetX MNXR69968.
- L-threonine → 2-Oxobutanoate + Ammonium in the cytosol. L-Threonine Deaminase (EC 4.3.1.19), encoded by 749547.3.2290_3.peg or 749547.3.4065_2.peg. KEGG R00996; MetaNetX MNXR104714.
- H2O + H+ + O-Carbamoyl-L-serine ⇌ CO2 + 2 Ammonium + Pyruvate in the cytosol. O-carbamoyl-L-serine ammonia-lyase (decarboxylating; pyruvate-forming), encoded by WP_000626410.1.
- 3-phosphonatooxypyruvate(3-) + L-glutamate → 2-Oxoglutarate + O-Phospho-L-serine in the cytosol. Phosphoserine Transaminase (EC 2.6.1.52), encoded by 749547.3.1857_2.peg. Rhea 14332; KEGG R04173; MetaNetX MNXR103225.
- H2O + O-Phospho-L-serine → phosphate + L-serine in the cytosol. Phosphoserine Phosphatase (L-Serine) (EC 3.1.3.3), encoded by 749547.3.2824_4.peg. Rhea 21211; KEGG R00582; MetaNetX MNXR103260.
- D-serine → Ammonium + Pyruvate in the cytosol. d_Serine deaminase (EC 4.3.1.18), encoded by HMPREF9550_RS16140 or WP_000426422.1. MetaNetX MNXR84189.

Subsystem: Glycine, serine, alanine, and threonine metabolism